521006.8 (emmamglass/Bacterial_Pathogens_GENRE_Database): Terpenoid backbone biosynthesis
Organism: Neisseria gonorrhoeae NCCP11945
9 reactions and 8 genes.
The model file names no subsystems; reactions are grouped by the subsystem or pathway that their identifiers have in BiGG, VMH, KEGG or MetaCyc, so a group may be only a fragment of its pathway.
Gene identifiers with a prefix, such as ngk:NGK_2475, appear to be sequence matches in KEGG and can belong to other species.

1. 1-Deoxy-D-xylulose-5-phosphate isomeroreductase, EC 1.1.1.267
   NADP + 2-C-methyl-D-erythritol4-phosphate <-> 1-deoxy-D-xylulose5-phosphate + NADPH + H+  (cytosol)
   Genes: ngk:NGK_2475

2. Cdp-Me Kinase, EC 2.7.1.148
   ATP + 4--cytidine5-diphospho-2-C-methyl-D-erythritol <-> 2-phospho-4--cytidine5-diphospho-2-C-methyl-D-erythritol + ADP + H+  (cytosol)
   Genes: ngk:NGK_0610

3. (E)-4-hydroxy-3-methylbut-2-en-1-yl-diphosphate:oxidized ferredoxin, EC 1.17.7.1
   2-C-methyl-D-erythritol2-4-cyclodiphosphate + 2 H+ + 2 Reducedferredoxin <-> H2O + 1-Hydroxy-2-methyl-2-butenyl 4-diphosphate + 2 Oxidizedferredoxin  (cytosol)
   Genes: ngo:NGO0594

4. (E)-4-hydroxy-3-methylbut-2-en-1-yl diphosphate reductase, EC 1.17.1.2
   1-Hydroxy-2-methyl-2-butenyl 4-diphosphate + NADH + H+ -> DMAPP + H2O + NAD  (cytosol)
   Genes: sth:STH1670 or ngo:NGO0072

5. (2E,6E)-farnesyl diphosphate synthetase, EC 2.5.1.1
   Isopentenyldiphosphate + DMAPP -> PPi + H+ + Geranyldiphosphate  (cytosol)
   Genes: ngk:NGK_2134

6. (2E,6E)-farnesyl diphosphate synthase, EC 2.5.1.10
   Geranyldiphosphate + Isopentenyldiphosphate -> PPi + H+ + Farnesyldiphosphate  (cytosol)
   Genes: ngk:NGK_2134

7. (2E,6E)-Farnesyl-Diphosphate:Isopentenyl-Diphosphate Farnesyltranstransferase (Adding 5 Isopentenyl Units), EC 2.5.1.90
   5 Isopentenyldiphosphate + Farnesyldiphosphate -> Farnesylfarnesylgeraniol + 5 PPi + 5 H+  (cytosol)
   Genes: ngo:NGO1675

8. (E)-4-hydroxy-3-methylbut-2-en-1-yl diphosphate reductase, EC 1.17.1.2
   NADPH + H+ + 1-Hydroxy-2-methyl-2-butenyl 4-diphosphate -> H2O + NADP + Isopentenyldiphosphate  (cytosol)
   Genes: sth:STH1670 or ngo:NGO0072

9. Di-Trans,Poly-Cis-Decaprenyl-Diphosphate:Isopentenyl-Diphosphate, EC 2.5.1.31
   trans,trans,cis-Geranylgeranyl diphosphate + 7 Isopentenyldiphosphate -> 7 PPi + 7 H+ + Bactoprenyl diphosphate  (cytosol)
   Genes: ngo:NGO1797

Genes: ngo:NGO1675, sth:STH1670, ngo:NGO0072, ngk:NGK_2134, ngk:NGK_2475, ngo:NGO1797, ngk:NGK_0610, ngo:NGO0594